# Cardiolipin Biosynthesis CL(13:0/a-13:0/22:0/24:0) (SMP0196172, PW197865)

Organism: Homo sapiens
Category: Metabolite Pathway / Metabolic

## Summary
Cardiolipin (CL) is an important component of the inner mitochondrial membrane where it constitutes about 20% of the total lipid composition. It is essential for the optimal function of numerous enzymes that are involved in mitochondrial energy metabolism (Wikipedia). Cardiolipin biosynthesis occurs mainly in the mitochondria, but there also exists an alternative synthesis route for CDP-diacylglycerol that takes place in the endoplasmic reticulum. This second route may supplement this pathway. All membrane-localized enzymes are coloured dark green in the image. First, dihydroxyacetone phosphate (or glycerone phosphate) from glycolysis is used by the cytosolic enzyme glycerol-3-phosphate dehydrogenase [NAD(+)] to synthesize sn-glycerol 3-phosphate. Second, the mitochondrial outer membrane enzyme glycerol-3-phosphate acyltransferase esterifies an acyl-group to the sn-1 position of sn-glycerol 3-phosphate to form 1-acyl-sn-glycerol 3-phosphate (lysophosphatidic acid or LPA). Third, the enzyme 1-acyl-sn-glycerol-3-phosphate acyltransferase converts LPA into phosphatidic acid (PA or 1,2-diacyl-sn-glycerol 3-phosphate) by esterifying an acyl-group to the sn-2 position of the glycerol backbone. PA is then transferred to the inner mitochondrial membrane to continue cardiolipin synthesis. Fourth, magnesium-dependent phosphatidate cytidylyltransferase catalyzes the conversion of PA into CDP-diacylglycerol. Fifth, CDP-diacylglycerol--glycerol-3-phosphate 3-phosphatidyltransferase synthesizes phosphatidylglycerophosphate (PGP). Sixth, phosphatidylglycerophosphatase and protein-tyrosine phosphatase dephosphorylates PGP to form phosphatidylglycerol (PG). Last, cardiolipin synthase catalyzes the synthesis of cardiolipin by transferring a phosphatidyl group from a second CDP-diacylglycerol to PG. It requires a divalent metal cation cofactor.

## Proteins
Glycerol-3-phosphate dehydrogenase [NAD(+)], cytoplasmic (GPD1, P21695); 1-Acyl-sn-glycerol-3-phosphate acyltransferase epsilon (AGPAT5, Q9NUQ2); Phosphatidate cytidylyltransferase 2 (CDS2, O95674); CDP-diacylglycerol--glycerol-3-phosphate 3-phosphatidyltransferase, mitochondrial (PGS1, Q32NB8); Phosphatidylglycerophosphatase and protein-tyrosine phosphatase 1 (PTPMT1, Q8WUK0); Cardiolipin synthase (CRLS1, Q9UJA2); Glycerol-3-phosphate acyltransferase

## Genes in the diagram
GPAM

## Metabolites
Anteisotridecanoyl-CoA; CDP-DG(22:0/24:0); Coenzyme A; Cytidine monophosphate; Cytidine triphosphate; Dihydroxyacetone phosphate; Glycerol 3-phosphate; Hydrogen Ion; NAD; NADH; PG(16:0/16:0); Phosphate; Pyrophosphate; Tridecanoyl-CoA; Water

## Reactions among these elements
1. Dihydroxyacetone phosphate + NADH => Glycerol 3-phosphate + NAD; catalyst: Glycerol-3-phosphate dehydrogenase [NAD(+)], cytoplasmic (GPD1)

## References
PMID 16678169, PMID 21173190, PMID 22409430, PMID 18238778, PMID 16460752, PMID 24549054, PMID 7772607, PMID 14702039, PMID 17974005